One subsystem of AGORA2 Salmonella enterica subsp enterica serovar Enteritidis str CDC 2010K 1444, a genome-scale metabolic model of Salmonella enterica subsp enterica serovar Enteritidis str CDC 2010K 1444, version 2.01: 11 reactions and 21 genes.

1. formamidase, EC 3.5.1.49
   Formamide + Water → Formate + Ammonium  (cytosol)

2. Formate Dehydrogenase, EC 1.2.1.2
   Formate + Nicotinamide adenine dinucleotide → Carbon dioxide + Nicotinamide adenine dinucleotide - reduced  (cytosol)
   Genes: SEEE1444_RS34345 or (SEEE1444_RS0123505 or SEEE1444_RS0123510) or SEEE1444_RS34340 or SEEE1444_RS26140 or SEEE1444_RS26130 or SEEE1444_RS26135 or SEEE1444_RS26150

3. Glyoxylate synthase, reversible, EC 2.3.3.9
   Coenzyme A + proton + L-malate ⇌ Acetyl-CoA + glyoxylate + Water  (cytosol)
   Genes: 886716.3.830_44.peg

4. glyoxalate carboligase, EC 4.1.1.47
   2 glyoxylate + proton → 2-Hydroxy-3-oxopropanoate + Carbon dioxide  (cytosol)
   Genes: SEEE1444_RS30630

5. hydroxypyruvate isomerase, EC 5.3.1.22
   3-hydroxypyruvate ⇌ 2-Hydroxy-3-oxopropanoate  (cytosol)
   Genes: SEEE1444_RS30635 or SEEE1444_RS44195

6. tartronate semialdehyde reductase irreversible
   2-Hydroxy-3-oxopropanoate + proton + Nicotinamide adenine dinucleotide - reduced → D-glycerate + Nicotinamide adenine dinucleotide  (cytosol)
   Genes: SEEE1444_RS30640 or SEEE1444_RS45870

7. tartronate semialdehyde reductase, NADP, EC 1.1.1.60
   2-Hydroxy-3-oxopropanoate + proton + Nicotinamide adenine dinucleotide phosphate - reduced ⇌ D-glycerate + Nicotinamide adenine dinucleotide phosphate  (cytosol)
   Genes: SEEE1444_RS30640 or SEEE1444_RS45870

8. Glyoxylate Oxidase
   glyoxylate + Water + Nicotinamide adenine dinucleotide → 2 proton + Nicotinamide adenine dinucleotide - reduced + oxalate(2-)  (cytosol)
   Genes: SEEE1444_RS45285

9. lacaldehyde reductase (S-propane-1,2-diol forming), EC 1.1.1.77
   proton + (S)-lactaldehyde + Nicotinamide adenine dinucleotide - reduced ⇌ (S)-propane-1,2-diol + Nicotinamide adenine dinucleotide  (cytosol)
   Genes: SEEE1444_RS44500

10. Phosphoglycolate Phosphatase, EC 3.1.3.18
   2-phosphonatoglycolate(3-) + Water → glycolate + hydrogenphosphate  (cytosol)
   Genes: SEEE1444_RS39510

11. L(+)-tartrate dehydratase, EC 4.2.1.32
   L-tartrate → Water + Oxaloacetate  (cytosol)
   Genes: SEEE1444_RS24925 or (SEEE1444_RS32365 or SEEE1444_RS47900 or SEEE1444_RS24920)

Genes: SEEE1444_RS34345, SEEE1444_RS0123505, SEEE1444_RS0123510, SEEE1444_RS34340, SEEE1444_RS26140, SEEE1444_RS26130, SEEE1444_RS26135, SEEE1444_RS26150, SEEE1444_RS30630, SEEE1444_RS45285, 886716.3.830_44.peg, SEEE1444_RS30635, SEEE1444_RS44195, SEEE1444_RS44500, SEEE1444_RS39510, SEEE1444_RS24925, SEEE1444_RS32365, SEEE1444_RS47900, SEEE1444_RS24920, SEEE1444_RS30640, SEEE1444_RS45870

Subsystem: Glyoxylate and dicarboxylate metabolism